One subsystem of AGORA 1.03 Lactobacillus sakei subsp. sakei 23K, a genome-scale metabolic model of Lactobacillus sakei subsp. sakei 23K: 3 reactions and 5 genes.

- 2 proton + 2 superoxide -> Hydrogen peroxide + O2 in the cytosol. Superoxide Dismutase (EC 1.15.1.1), encoded by 314315.21.peg.872.
- Hydrogen peroxide + Reduced thioredoxin -> 2 Water + Oxidized thioredoxin in the cytosol. hydrogen peroxide reductase (thioredoxin) (EC 1.11.1.15, 1.11.1.16), encoded by 314315.21.peg.388 or 314315.21.peg.301 or 314315.21.peg.211.
- 2 Hydrogen peroxide -> 2 Water + O2 in the cytosol. Hydrogen-Peroxide:Hydrogen-Peroxide Oxidoreductase Ec:1.11.1.6, encoded by 314315.21.peg.165.

Genes: 314315.21.peg.872, 314315.21.peg.388, 314315.21.peg.301, 314315.21.peg.211, 314315.21.peg.165

Subsystem: ROS detoxification